One subsystem of Model Exported from COBRA Toolbox (emilpaulitz/PCM), a genome-scale metabolic model of an organism or community that the file does not name: 4 reactions and 22 genes.

reaction | equation | compartment | EC | gene rule | PMID
D-glucose-6-phosphate:NADP+ 1-oxidoreductase | Nicotinamide adenine dinucleotide phosphate + D-Glucose 6-phosphate → Nicotinamide adenine dinucleotide phosphate - reduced + 3 H+, proton + Glucono-delta-lactone-6-phosphate | chloroplast | 1.1.1.49 | LOC122021834 or LOC122025597 or LOC122026902 or LOC122041113 or LOC122041726 or LOC122045616 or LOC122046248 or lcl_NC_055988.1_prot_XP_042456634.1_1191 or lcl_NC_055988.1_prot_XP_042457442.1_2170 or lcl_NC_055989.1_prot_XP_042461851.1_1149 or lcl_NC_055989.1_prot_XP_042462793.1_2222 or lcl_NC_056002.1_prot_XP_042435936.1_2808 or lcl_NC_056003.1_prot_XP_042440365.1_3067 or lcl_NC_056004.1_prot_XP_042441564.1_1009 | -
6-Phosphogluconolactonase | H2O, water + Glucono-delta-lactone-6-phosphate → H+, proton + 6-Phospho-D-gluconate | chloroplast | 3.1.1.31 | LOC121989665 or LOC121998616 or LOC122051668 or LOC122056200 | -
6PG dehydrogenase | Nicotinamide adenine dinucleotide + 6-Phospho-D-gluconate ⇌ Nicotinamide adenine dinucleotide - reduced + CO2, carbon dioxide + Ribulose 5-phosphate | chloroplast | 1.1.1.44 | lcl_NC_055994.1_prot_XP_042390099.1_2936 or lcl_NC_055995.1_prot_XP_042394851.1_3062 or lcl_NC_055998.1_prot_XP_042413787.1_3502 or lcl_NC_055999.1_prot_XP_042418461.1_3593 | -
6PG dehydrogenase | Nicotinamide adenine dinucleotide phosphate + 6-Phospho-D-gluconate ⇌ Nicotinamide adenine dinucleotide phosphate - reduced + CO2, carbon dioxide + Ribulose 5-phosphate | chloroplast | 1.1.1.44 | lcl_NC_055994.1_prot_XP_042390099.1_2936 or lcl_NC_055995.1_prot_XP_042394851.1_3062 or lcl_NC_055998.1_prot_XP_042413787.1_3502 or lcl_NC_055999.1_prot_XP_042418461.1_3593 | -

Genes: LOC122021834, LOC122025597, LOC122026902, LOC122041113, LOC122041726, LOC122045616, LOC122046248, lcl_NC_055988.1_prot_XP_042456634.1_1191, lcl_NC_055988.1_prot_XP_042457442.1_2170, lcl_NC_055989.1_prot_XP_042461851.1_1149, lcl_NC_055989.1_prot_XP_042462793.1_2222, lcl_NC_056002.1_prot_XP_042435936.1_2808, lcl_NC_056003.1_prot_XP_042440365.1_3067, lcl_NC_056004.1_prot_XP_042441564.1_1009, lcl_NC_055994.1_prot_XP_042390099.1_2936, lcl_NC_055995.1_prot_XP_042394851.1_3062, lcl_NC_055998.1_prot_XP_042413787.1_3502, lcl_NC_055999.1_prot_XP_042418461.1_3593, LOC121989665, LOC121998616, LOC122051668, LOC122056200

Subsystem: MetaCyc:pentose phosphate pathway (oxidative branch) I